One subsystem of Oleispira_sp_MAG_01_testmultiplegenomes (TheMEMOLab/SalmonMicrobialGenomeAtlas_SMGA), a genome-scale metabolic model of an organism or community that the file does not name: 14 reactions and 18 genes.
The model file names no subsystems; reactions are grouped by the subsystem or pathway that their identifiers have in BiGG, VMH, KEGG or MetaCyc, so a group may be only a fragment of its pathway.

- H2O + GTP -> Formamidopyrimidine nucleoside triphosphate in the cytosol. GTP 8 9 hydrolase (EC 3.5.4.16), encoded by Oleispira_sp._MAG_01__testmultiplegenomes.RAST.CDS.2366.
- H2O + Formamidopyrimidine nucleoside triphosphate <-> H+ + Formate + 2,5-Diaminopyrimidine nucleoside triphosphate in the cytosol. formamidopyrimidine nucleoside triphosphate amidohydrolase (EC 3.5.4.16), encoded by Oleispira_sp._MAG_01__testmultiplegenomes.RAST.CDS.2366.
- 2,5-Diaminopyrimidine nucleoside triphosphate <-> 2,5-Diamino-6-(5-triphosphoryl-3,4-trihydroxy-2-oxopentyl)- amino-4-oxopyrimidine in the cytosol. 2 5 Diaminopyrimidine nucleoside triphosphate mutase (EC 3.5.4.16), encoded by Oleispira_sp._MAG_01__testmultiplegenomes.RAST.CDS.2366.
- 2,5-Diamino-6-(5-triphosphoryl-3,4-trihydroxy-2-oxopentyl)- amino-4-oxopyrimidine -> H2O + 2-Amino-4-hydroxy-6-(erythro-1,2,3-trihydroxypropyl)dihydropteridine triphosphate in the cytosol. 2 Amino 4 hydroxy 6 erythro 1 2 3 trihydroxypropyl dihydropteridine triphosphate hydrolase (EC 3.5.4.16), encoded by Oleispira_sp._MAG_01__testmultiplegenomes.RAST.CDS.50 or Oleispira_sp._MAG_01__testmultiplegenomes.RAST.CDS.2366.
- 3 H2O + 2-Amino-4-hydroxy-6-(erythro-1,2,3-trihydroxypropyl)dihydropteridine triphosphate -> 3 H+ + 3 Phosphate + Dihydroneopterin in the cytosol. 2 Amino 4 hydroxy 6 erythro 1 2 3 trihydroxypropyl dihydropteridine triphosphate phosphohydrolase alkaline optimum (EC 3.1.3.1), encoded by (Oleispira_sp._MAG_01__testmultiplegenomes.RAST.CDS.3293 or Oleispira_sp._MAG_01__testmultiplegenomes.RAST.CDS.1106 or Oleispira_sp._MAG_01__testmultiplegenomes.RAST.CDS.3294 or Oleispira_sp._MAG_01__testmultiplegenomes.RAST.CDS.1657 or Oleispira_sp._MAG_01__testmultiplegenomes.RAST.CDS.277) or Oleispira_sp._MAG_01__testmultiplegenomes.RAST.CDS.3347.
- Dihydroneopterin <-> 6-hydroxymethyl dihydropterin + Glycolaldehyde in the cytosol. 2 amino 4 hydroxy 6 D erythro 1 2 3 trihydroxypropyl 7 8 dihydropteridine glycolaldehyde lyase (EC 4.1.2.25), encoded by Oleispira_sp._MAG_01__testmultiplegenomes.RAST.CDS.512.
- 4-Aminobenzoate + 6-hydroxymethyl dihydropterin <-> H2O + Dihydropteroate in the cytosol. 2 amino 4 hydroxy 6 hydroxymethyl 7 8 dihydropteridine 4 aminobenzoate 2 amino 4 hydroxydihydropteridine 6 methenyltransferase (EC 2.5.1.15), encoded by Oleispira_sp._MAG_01__testmultiplegenomes.RAST.CDS.3428 or (Oleispira_sp._MAG_01__testmultiplegenomes.RAST.CDS.1881 or Oleispira_sp._MAG_01__testmultiplegenomes.RAST.CDS.511).
- ATP + L-Glutamate + Dihydropteroate -> H+ + ADP + Phosphate + 7,8-Dihydrofolate in the cytosol. 7 8 dihydropteroate L glutamate ligase ADP forming (EC 6.3.2.12, 6.3.2.17), encoded by Oleispira_sp._MAG_01__testmultiplegenomes.RAST.CDS.2094 and Oleispira_sp._MAG_01__testmultiplegenomes.RAST.CDS.2094.
- ATP + 6-hydroxymethyl dihydropterin -> H+ + AMP + 6-hydroxymethyl-dihydropterin pyrophosphate in the cytosol. ATP 2 amino 4 hydroxy 6 hydroxymethyl 7 8 dihydropteridine 6 pyrophosphotransferase (EC 2.7.6.3), encoded by Oleispira_sp._MAG_01__testmultiplegenomes.RAST.CDS.1881 or Oleispira_sp._MAG_01__testmultiplegenomes.RAST.CDS.511.
- 4-Aminobenzoate + 6-hydroxymethyl-dihydropterin pyrophosphate -> H+ + Diphosphate + Dihydropteroate in the cytosol. 2 amino 4 hydroxy 6 hydroxymethyl 7 8 dihydropteridine diphosphate 4 aminobenzoate 2 amino 4 hydroxydihydropteridine 6 methenyltransferase (EC 2.5.1.15), encoded by Oleispira_sp._MAG_01__testmultiplegenomes.RAST.CDS.3428 or (Oleispira_sp._MAG_01__testmultiplegenomes.RAST.CDS.1881 or Oleispira_sp._MAG_01__testmultiplegenomes.RAST.CDS.511).
- L-Glutamine + Chorismate <-> L-Glutamate + 4-amino-4-deoxychorismate in the cytosol. chorismate L glutamine aminotransferase (EC 2.6.1.85), encoded by (Oleispira_sp._MAG_01__testmultiplegenomes.RAST.CDS.1206 or Oleispira_sp._MAG_01__testmultiplegenomes.RAST.CDS.529) or Oleispira_sp._MAG_01__testmultiplegenomes.RAST.CDS.128.
- 4-amino-4-deoxychorismate -> H+ + Pyruvate + 4-Aminobenzoate in the cytosol. 4 amino 4 deoxychorismate pyruvate lyase (EC 4.1.3.38), encoded by Oleispira_sp._MAG_01__testmultiplegenomes.RAST.CDS.150.
- H+ + NADH + 6,7-Dihydrobiopterin <-> NAD+ + Tetrahydrobiopterin in the cytosol. 5 6 7 8 tetrahydrobiopterin NAD plus oxidoreductase (EC 1.5.1.34, 1.6.99.7), encoded by Oleispira_sp._MAG_01__testmultiplegenomes.RAST.CDS.3186.
- H+ + NADPH + 6,7-Dihydrobiopterin <-> NADP+ + Tetrahydrobiopterin in the cytosol. 5 6 7 8 tetrahydrobiopterin NADP plus oxidoreductase (EC 1.5.1.34), encoded by Oleispira_sp._MAG_01__testmultiplegenomes.RAST.CDS.3186.

Subsystem: Folate biosynthesis